1512.0 (lanl/friendlyNets): Starch and sucrose metabolism
Organism: [Clostridium] symbiosum
6 reactions and 5 genes.
The model file names no subsystems; reactions are grouped by the subsystem or pathway that their identifiers have in BiGG, VMH, KEGG or MetaCyc, so a group may be only a fragment of its pathway.

reaction | equation | compartment | EC | gene rule | PMID
ATP:alpha-D-glucose-1-phosphate adenylyltransferase | ATP + Glucose-1-phosphate → ADPglucose + PPi | cytosol | 2.7.7.27 | BDF22301.1 or BDF22302.1 | -
Maltose:phosphate 1-beta-D-glucosyltransferase | Phosphate + Maltose ⇌ beta-D-Glucose 1-phosphate + D-Glucose | cytosol | 2.4.1.8 | BDF23893.1 | -
Amylomaltase (maltotetraose) | Maltose + Maltotetraose ⇌ D-Glucose + Maltopentaose | cytosol | 2.4.1.25, 2.4.1.8, 3.2.1.20 | BDF26297.1 | -
Amylomaltase (maltopentaose) | Maltose + Maltopentaose ⇌ Maltohexaose + D-Glucose | cytosol | 2.4.1.25, 2.4.1.8, 3.2.1.20 | BDF26297.1 | -
Amylomaltase (maltotriose) | Maltose + Amylotriose ⇌ D-Glucose + Maltotetraose | cytosol | 2.4.1.25, 2.4.1.8, 3.2.1.20 | BDF26297.1 | -
CTP:alpha-D-glucose-1-phosphate cytidylyltransferase | CTP + Glucose-1-phosphate → PPi + CDP-glucose | cytosol | 2.7.7.33 | BDF26069.1 | -